AGORA2 Candidatus Pelagibacter sp IMCC9063, a genome-scale metabolic model of Candidatus Pelagibacter sp IMCC9063: subsystems with one or two reactions

Carbon fixation pathways in prokaryotes
1. 3-Hydroxypropionyl-CoA hydro-lyase
   3-hydroxypropanoyl-CoA(4-) <-> H2O + acryloyl-CoA(4-)  (cytosol)
   Genes: SAR11G3_RS06135

Purine catabolism
1. 5aizc decarboxylase, EC 4.1.1.21
   5-amino-1-(5-phospho-D-ribosyl)imidazole-4-carboxylate + H+ -> 5-amino-1-(5-phospho-D-ribosyl)imidazole + CO2  (cytosol)
   Genes: (SAR11G3_RS06835 and SAR11G3_RS06840) or SAR11G3_RS06840 or SAR11G3_RS06835

Butanoate metabolism
1. (R)-3-Hydroxybutanoate:NAD+ oxidoreductase, EC 1.1.1.30
   (R)-3-hydroxybutyrate + NAD+ <-> Acetoacetate + H+ + NADH  (cytosol)
   Genes: SAR11G3_RS07030
2. malate decarboxylating oxidoreductase (decarboxylating), EC 1.1.1.83
   D-Malate + NAD+ -> CO2 + NADH + Pyruvate  (cytosol)
   Genes: SAR11G3_RS00065 and SAR11G3_RS00065

Biotin metabolism
1. biotin-carboxyl-carrier-protein:carbon-dioxide ligase (ADP-forming)
   Holocarboxylase (biotin covalent bound to Lys residue of apoC) + ATP + Bicarbonate -> ADP + Carboxybiotin-carboxyl-carrier protein + H+ + phosphate  (cytosol)
   Genes: SAR11G3_RS04460 and unknown genes and SAR11G3_RS04465

Benzoate degradation
1. 4-carboxymuconolactone decarboxylase, EC 4.1.1.44
   2-Carboxy-2,5-dihydro-5-oxofuran-2-acetate + H+ -> 5-Oxo-4,5-dihydrofuran-2-acetate + CO2  (cytosol)
   Genes: SAR11G3_RS06225

Pyrimidine catabolism
1. DUTP Diphosphatase, EC 3.6.1.-, 3.6.1.23, 3.6.1.9
   dUTP + H2O -> dUMP + H+ + Diphosphate  (cytosol)
   Genes: SAR11G3_RS01510
2. P1,P4-Bis(5-nucleosyl)-tetraphosphate nucleotidohydrolase, EC 3.6.1.17
   H2O + P1,P4-Bis(5-uridyl) tetraphosphate; UppppU <-> 2 H+ + UMP + UTP  (cytosol)
   Genes: SAR11G3_RS01905

Starch and sucrose metabolism
1. Glucose-1-phosphate cytidylyltransferase (EC 2.7.7.33)
   CTP + D-Glucose 1-phosphate + H+ <-> CDPglucose + Diphosphate  (cytosol)
   Genes: SAR11G3_RS00370
2. maltose O-acetyltransferase, EC 2.3.1.79
   Acetyl-CoA + Maltose <-> Acetyl-maltose + CoA  (cytosol)
   Genes: SAR11G3_RS00250

Nucleotide sugar metabolism
1. Glucose-1-Phosphate Thymidylyltransferase, EC 2.7.7.24
   dTTP + D-Glucose 1-phosphate + H+ -> dTDP-glucose(2-) + Diphosphate  (cytosol)
2. DTDPglucose 4, 6-Dehydratase, EC 4.2.1.46
   dTDP-glucose(2-) -> dTDP-4-dehydro-6-deoxy-alpha-D-glucose(2-) + H2O  (cytosol)
   Genes: SAR11G3_RS00280

Galactose metabolism
1. UTP-Glucose-1-Phosphate Uridylyltransferase, EC 2.7.7.9
   D-Glucose 1-phosphate + H+ + UTP <-> Diphosphate + UDPglucose  (cytosol)
   Genes: SAR11G3_RS05620
2. UDPglucose 4-Epimerase, EC 5.1.3.2
   UDPglucose <-> UDP-D-galactose(2-)  (cytosol)
   Genes: SAR11G3_RS07085 or SAR11G3_RS00145 or SAR11G3_RS00540

tRNA Charging
1. Glutamyl-tRNA synthetase, EC 6.1.1.17
   ATP + L-glutamate + tRNA (Glu) -> AMP + L-Glutamyl-tRNA(Glu) + Diphosphate  (cytosol)
   Genes: SAR11G3_RS04900

Tetrahydrobiopterin metabolism
1. GTP Cyclohydrolase I, EC 3.5.4.16
   GTP + H2O -> 7,8-dihydroneopterin 3-triphosphate(4-) + Formate + H+  (cytosol)
   Genes: SAR11G3_RS03915
2. Tetrahydrobiopterin-4A-Carbinolamine Dehydratase
   4a-hydroxytetrahydrobiopterin -> 6,7-dihydrobiopterin + H2O  (cytosol)
   Genes: SAR11G3_RS01785

Miscellaneous
1. Carboxylic Acid Dissociation, EC 4.2.1.1
   CO2 + H2O <-> H+ + Bicarbonate  (cytosol)

Oxidative phosphorylation
1. Inorganic Diphosphatase, EC 3.6.1.1
   H2O + Diphosphate -> H+ + 2 phosphate  (cytosol)

Sulfur metabolism
1. Taurine dioxygenase, EC 1.14.11.17
   2-Oxoglutarate + O2 + Taurine -> Aminoacetaldehyde + CO2 + H+ + Sulfite + Succinate  (cytosol)
   Genes: SAR11G3_RS03825
2. Thioredoxin reductase (EC 1.8.1.9)
   H+ + NADPH + Oxidized thioredoxin <-> NADP+ + Reduced thioredoxin  (cytosol)
   Genes: SAR11G3_RS03445 or SAR11G3_RS04195

Drug metabolism
1. NAD(P) transhydrogenase, periplasmatic, EC 1.6.1.1
   2 H+ [periplasm] + NADH [cytosol] + NADP+ [cytosol] -> 2 H+ [cytosol] + NAD+ [cytosol] + NADPH [cytosol]

Others
1. Peptide-methionine thioredoxin-disulfide S-oxidoreductase
   H2O + Peptide-L-methionine + Oxidized thioredoxin <-> Peptide-L-methionine (R)-S-oxide + Reduced thioredoxin  (cytosol)
   Genes: SAR11G3_RS03750 or SAR11G3_RS01540